One subsystem of AGORA 1.03 Bacillus halodurans C-125, a genome-scale metabolic model of Bacillus halodurans C-125: 12 reactions and 13 genes.

reaction | equation | compartment | EC | gene rule | PMID
acyl-carrier protein synthase | apoprotein + CoA -> acyl carrier protein + H+ + adenosine 3,5-bismonophosphate(4-) | cytosol | 2.7.8.7 | g.598.peg.3343 | -
ATP:Pantothenate 4-Phosphotransferase | ATP + pantetheine <-> ADP + H+ + Pantetheine 4-phosphate | cytosol | - | g.598.peg.2142 | -
Phosphopantetheine Adenylyltransferase (Ec 2.7.7.3) | ATP + H+ + Pantetheine 4-phosphate -> Dephospho-CoA + Diphosphate | cytosol | - | 272558.1.peg.2589 | -
Dephospho Coenzyme A Kinase | ATP + Dephospho-CoA -> ADP + CoA + H+ | cytosol | 2.7.1.24 | 272558.1.peg.3150 | -
2 dehydropantoate formaldehyde lyase 3 methyl 2 oxobutanoate forming | 2-Dehydropantoate <-> 3-methyl-2-oxobutanoate + formaldehyde | cytosol | - | g.598.peg.3302 | -
3-methyl-2-oxobutanoate hydroxymethyltransferase | 3-methyl-2-oxobutanoate + H2O + 5,10-Methylenetetrahydrofolate -> 2-Dehydropantoate + 5,6,7,8-Tetrahydrofolate | cytosol | 2.1.2.11 | 272558.1.peg.1687 | -
2 dehydropantoate 2 reductase | 2-Dehydropantoate + H+ + NADPH <-> NADP+ + (R)-Pantoate | cytosol | - | 272558.1.peg.1763 or 272558.1.peg.2579 | -
pantothenate synthase | beta-alanine + ATP + (R)-Pantoate -> AMP + H+ + (R)-Pantothenate + Diphosphate | cytosol | 6.3.2.1 | 272558.1.peg.1688 | -
Pantothenate Kinase | ATP + (R)-Pantothenate -> D-4-Phosphopantothenate + ADP + H+ | cytosol | 2.7.1.33 | 272558.1.peg.2875 or 272558.1.peg.86 | -
Phosphopantothenate-Cysteine Ligase | D-4-Phosphopantothenate + ATP + L-cysteine -> N-((R)-4-Phosphopantothenoyl)-L-cysteine + AMP + H+ + Diphosphate | cytosol | 6.3.2, 6.3.2.5 | 272558.1.peg.2510 | -
Phosphopantothenoylcysteine Decarboxylase | N-((R)-4-Phosphopantothenoyl)-L-cysteine + H+ -> CO2 + Pantetheine 4-phosphate | cytosol | 4.1.1.36 | 272558.1.peg.2510 | -
(R)-4-Phosphopantothenate:L-Cysteine Ligase Ec:6.3.2.5 | D-4-Phosphopantothenate + CTP + L-cysteine -> N-((R)-4-Phosphopantothenoyl)-L-cysteine + CMP + H+ + Diphosphate | cytosol | - | g.598.peg.1174 | -

Genes: g.598.peg.3302, g.598.peg.3343, 272558.1.peg.3150, 272558.1.peg.1763, 272558.1.peg.2579, 272558.1.peg.1687, 272558.1.peg.1688, 272558.1.peg.2875, 272558.1.peg.86, 272558.1.peg.2510, 272558.1.peg.2589, g.598.peg.2142, g.598.peg.1174

Subsystem: CoA synthesis